1944646.3 (emmamglass/ProbioticsAndWomensHealth), a genome-scale metabolic model of Phoenicibacter congonensis: subsystems with one or two reactions
The model file names no subsystems; reactions are grouped by the subsystem or pathway that their identifiers have in BiGG, VMH, KEGG or MetaCyc, so a group may be only a fragment of its pathway.
The model names genes by KEGG entries, such as aeq:AEQU_0969. These are probably homologs, not this organism's own genes.

1. ATP:riboflavin 5'-phosphotransferase, EC 2.7.1.26
   Riboflavin + ATP <-> FMN + ADP  (cytosol)
   Genes: aeq:AEQU_0969 or sbr:SY1_23010 or ddt:AAY81_06150
2. ATP:FMN adenylyltransferase, EC 2.7.7.2
   ATP + FMN -> FAD + PPi  (cytosol)
   Genes: aeq:AEQU_0969 or sbr:SY1_23010 or ddt:AAY81_06150
Subsystem: Riboflavin metabolism

1. Glu-Trna(Gln):L-Glutamine Amido-Ligase(Adp-Forming), EC 6.3.5.7
   L-Glutamine + Glu-tRNA(Gln) + H2O + ATP <-> L-Glutamate + Gln-tRNA(Gln) + ADP + Phosphate + H+  (cytosol)
   Genes: ddt:AAY81_07555 or cbac:JI75_01565 or ele:Elen_1072
2. Asp-tRNA(Asn):L-glutamine amido-ligase (ADP-forming), EC 6.3.5.6
   Asn-tRNA(Asn) + ADP + Phosphate + L-Glutamate + 2 H+ <-> Asp-tRNA(Asn) + H2O + ATP + L-Glutamine  (cytosol)
   Genes: ddt:AAY81_07555 or cbac:JI75_01565 or ele:Elen_1072
Subsystem: Aminoacyl-tRNA biosynthesis

1. Pyruvate Dehydrogenase, EC 1.2.1.-, 1.2.1.M10, 1.2.4.1
   NAD + CoA + Pyruvate <-> NADH + CO2 + Acetyl-CoA  (cytosol)
   Genes: dgi:Desgi_4178
Subsystem: pyruvate fermentation to acetate and lactate I

1. Udp-N-Acetyl-D-Glucosamine:Undecaprenyl-Phosphate N-Acetyl-D-Glucosamine Phosphotransferase, EC 2.7.8.33
   UDP-N-acetylglucosamine + Undecaprenylphosphate <-> UMP + Undecaprenyl diphospho N-acetyl-glucosamine  (cytosol)
   Genes: cgo:Corgl_0663
Subsystem: enterobacterial common antigen biosynthesis

1. 2-Aminomuconate Aminohydrolase, EC 3.5.99.5
   o-Aminomuconate + H2O -> 4-Oxalocrotonate + NH3  (cytosol)
   Genes: rhd:R2APBS1_1169
2. Indole Acetamide Hydrolase, EC 3.5.1.4
   Indole-3-acetamide + H2O -> Indoleacetate + NH3  (cytosol)
   Genes: pnp:IJ22_32460 or lagg:B0E33_10030
Subsystem: Tryptophan metabolism

1. Carbonic acid hydro-lyase, EC 4.2.1.1
   H2CO3 + H+ <-> H2O + CO2  (cytosol)
   Genes: cct:CC1_06330
Subsystem: cyanate degradation

1. Propanoyl-Coa:(Acceptor) 2,3-Oxidoreductase, EC 1.3.99.3
   Acrylyl-CoA + FADH2 -> FAD + Propionyl-CoA  (cytosol)
   Genes: dalk:DSCA_58830
Subsystem: beta-Alanine metabolism

1. GDPmannose:dolichyl-phosphate O-beta-D-mannosyltransferase, EC 2.4.1.83
   GDP-mannose + Dolichyl phosphate + H+ <-> Dolichyl phosphate D-mannose + GDP  (cytosol)
   Genes: nph:NP_4658A
Subsystem: N-Glycan biosynthesis

1. R07385, EC 3.1.4.4
   Plasmenylethanolamine + H2O <-> Aminoethanol + 2-Acyl-1-(1-alkenyl)-sn-glycero-3-phosphate + H+  (cytosol)
   Genes: salm:D0Y50_15775 or aal:EP13_15830
Subsystem: Ether lipid metabolism

1. ATP:molybdopterin adenylyltransferase, EC 2.7.7.75
   Molybdopterin + ATP <-> 5'-O-{[({[(5aR,8R,9aR)-2-amino-4-oxo-6-sulfanyl-7-sulfido-3,5,5a,8,9a,10-hexahydro-4H-pyrano[3,2-g]pteridin-8-yl]methoxy}phosphinato)oxy]phosphinato}adenosine + PPi  (cytosol)
   Genes: rpne:NCTC8284_03738 or gpa:GPA_16290 or gtl:EP073_00245
2. Adenylyl-Molybdopterin:Molybdate Molybdate Transferase (Amp-Forming), EC 2.10.1.1
   Molybdate + 5'-O-{[({[(5aR,8R,9aR)-2-amino-4-oxo-6-sulfanyl-7-sulfido-3,5,5a,8,9a,10-hexahydro-4H-pyrano[3,2-g]pteridin-8-yl]methoxy}phosphinato)oxy]phosphinato}adenosine + H+ <-> Mo-molybdopterin + H2O + AMP  (cytosol)
   Genes: iva:Isova_2221 or aai:AARI_04680 or gpa:GPA_16280 or lxl:KDY119_02433
Subsystem: molybdenum cofactor biosynthesis

1. 4-isopropenyl-7-methyloxepan-2-one lactonohydrolase, EC 3.1.1.83
   (4S,7R)-4-Isopropenyl-7-methyl-2-oxo-oxepanone + H2O -> (3S)-6-Hydroxy-3-isopropenyl-heptanoate + H+  (cytosol)
   Genes: lmoi:VV02_16325
Subsystem: Limonene and pinene degradation

1. epsilon-Caprolactone lactonohydrolase, EC 3.1.1.-, 3.1.1.17
   2-Oxepanone + H2O -> 6-Hydroxyhexanoate + H+  (cytosol)
   Genes: lmoi:VV02_16325
Subsystem: Caprolactam degradation

1. Dtdp-Glucose 4,6-Dehydratase, EC 4.2.1.46
   dTDPglucose -> dTDP-4-oxo-6-deoxy-D-glucose + H2O  (cytosol)
   Genes: bii:BINDI_0157
2. Dtdp-4-Dehydrorhamnose Reductase, EC 1.1.1.133
   dTDP-4-oxo-L-rhamnose + NADPH + H+ <-> dTDP-rhamnose + NADP  (cytosol)
   Genes: shi:Shel_11820
Subsystem: Streptomycin biosynthesis

1. 4-Carboxymuconolactone carboxy-lyase, EC 4.1.1.44
   4-Carboxymuconolactone + H+ -> 3-oxoadipate-enol-lactone + CO2  (cytosol)
   Genes: vbc:C5Q97_18630
2. 4-Carboxymethylbut-3-en-4-olide enol-lactonohydrolase, EC 3.1.1.24
   3-oxoadipate-enol-lactone + H2O <-> 3-Oxoadipate + H+  (cytosol)
   Genes: fsu:Fisuc_1824
Subsystem: Benzoate degradation

1. ATP:carbamate phosphotransferase, EC 2.7.2.2
   Carbamate + ATP <-> Carbamoylphosphate + ADP  (cytosol)
   Genes: eyy:EGYY_08470 or haxi:HAALTHF_04080n or eyy:EGYY_14690 or gpa:GPA_33210
2. reduced ferredoxin:dinitrogen oxidoreductase (ATP-hydrolysing), EC 1.18.6.1
   N2 + 16 H2O + 16 ATP + 8 Reducedferredoxin <-> 16 ADP + 16 Phosphate + 2 NH3 + 6 H+ + 8 Oxidizedferredoxin + H2  (cytosol)
   Genes: mae:Maeo_1224 or cthm:CFE_2295
Subsystem: Nitrogen metabolism

1. Benzoyl phosphate phosphohydrolase, EC 3.6.1.7
   Benzoyl phosphate + H2O -> Phosphate + H+ + Benzoate  (cytosol)
   Genes: kol:Kole_0583
2. Acylamide aminohydrolase, EC 3.5.1.4
   Benzamide + H2O -> NH3 + Benzoate  (cytosol)
   Genes: lagg:B0E33_10030
Subsystem: Aminobenzoate degradation

1. Reduced Ferredoxin:Acetylene Oxidoreductase (Atp-Hydrolysing), EC 1.18.6.1
   Ethyne + H2O + ATP + H+ + Reducedferredoxin <-> Ethylene + ADP + Phosphate + Oxidizedferredoxin  (cytosol)
   Genes: mae:Maeo_1224 or cthm:CFE_2295
Subsystem: Chloroalkane and chloroalkene degradation

1. Biotin:CoA ligase (AMP-forming), EC 6.2.1.11, 6.3.4.10, 6.3.4.11
   BIOT + ATP -> Biotinyl-5-AMP + PPi  (cytosol)
   Genes: eyy:EGYY_02960 or wci:WS105_0555
2. Biotinyl-5'-AMP:apo-[carboxylase] ligase (AMP-forming), EC 6.3.4.10, 6.3.4.11, 6.3.4.15
   Apo-[carboxylase] + Biotinyl-5-AMP <-> Holo-[carboxylase] + AMP + 2 H+  (cytosol)
   Genes: eyy:EGYY_02960 or wci:WS105_0555
Subsystem: Biotin metabolism

1. S-Methyl-5'-Thioadenosine Amidohydrolase, EC 3.5.4.31
   5-Methylthioadenosine + H2O + H+ <-> 5'-Deoxy-5'-methylthioinosine + NH3  (cytosol)
   Genes: eyy:EGYY_26490 or cell:CBR65_02965
Subsystem: S-methyl-5'-thioadenosine degradation III

1. 1-deoxy-1-imino-D-erythrose 4-phosphate synthase, EC 2.2.1.1
   ribose-5-phosphate + Aminofructose 6-phosphate <-> Iminoerythrose 4-phosphate + Sedoheptulose7-phosphate  (cytosol)
   Genes: ele:Elen_1998 or ccu:Ccur_05490
Subsystem: Biosynthesis of ansamycins

1. Transketolase, Putative, EC 2.2.1.1
   D-fructose-6-phosphate + Glyceraldehyde3-phosphate <-> D-Xylulose5-phosphate + D-Erythrose4-phosphate  (cytosol)
   Genes: ele:Elen_1998 or ccu:Ccur_05490
2. Sedoheptulose 1,7-Bisphosphate D-Glyceraldehyde-3-Phosphate-Lyase, EC 4.1.2.-, 4.1.2.13
   Glycerone-phosphate + D-Erythrose4-phosphate <-> Sedoheptulose 1,7-bisphosphate  (cytosol)
   Genes: aeq:AEQU_1983
Subsystem: Carbon fixation in photosynthetic organisms

1. Acrylamidase, EC 3.5.1.4
   Acrylamide + H2O -> Acrylate + NH3  (cytosol)
   Genes: lagg:B0E33_10030
Subsystem: Styrene degradation

1. FMNH2:NAD+ oxidoreductase, EC 1.5.1.-, 1.5.1.29, 1.5.1.39
   FMNH2 + NAD <-> NADH + FMN + H+  (cytosol)
   Genes: mpi:Mpet_2012
2. FMN reductase, EC 1.5.1.-, 1.5.1.29, 1.5.1.38
   NADPH + FMN + H+ <-> NADP + FMNH2  (cytosol)
   Genes: mpi:Mpet_2012
Subsystem: Butirosin and neomycin biosynthesis

1. beta-D-Glucose 1-phosphate 1,6-phosphomutase, EC 5.4.2.6
   beta-D-Glucose 1-phosphate <-> beta-D-Glucose 6-phosphate  (cytosol)
   Genes: aarg:Aargi30884_05980
2. 1,4-alpha-D-Glucan:orthophosphate alpha-D-glucosyltransferase, EC 2.4.1.1
   Amylose + Glucose-1-phosphate <-> Starch + Phosphate  (cytosol)
   Genes: let:O77CONTIG1_04657
Subsystem: Starch and sucrose metabolism

1. D-Arginine:2-oxoglutarate aminotransferase, EC 2.6.1.21
   D-Arginine + 2-Oxo acid <-> 2-Oxo-5-guanidinopentanoate + D-Amino acid  (cytosol)
   Genes: lsi:HN6_01394
2. D-Ornithine:2-oxoglutarate aminotransferase, EC 2.6.1.21
   D-Ornithine + 2-Oxo acid <-> 2-Oxo-5-aminovalerate + D-Amino acid  (cytosol)
   Genes: lsi:HN6_01394
Subsystem: D-Arginine and D-ornithine metabolism

1. D-Lysine:2-oxocarboxylate aminotransferase, EC 2.6.1.21
   D-Lysine + 2-Oxo acid <-> 2-Oxo-6-aminocaproate + D-Amino acid  (cytosol)
   Genes: lsi:HN6_01394
Subsystem: Lysine degradation

1. D-Arabinose-5-Phosphate Aldose-Ketose-Isomerase, EC 5.3.1.13
   D-Ribulose5-phosphate <-> D-Arabinose5-phosphate  (cytosol)
   Genes: hor:Hore_18910
Subsystem: superpathway of (Kdo)2-lipid A biosynthesis

1. rxn07573, EC 1.1.1.-
   3-Oxostearoyl-CoA + NADPH + H+ <-> 3-Hydroxystearoyl-CoA + NADP  (cytosol)
   Genes: aswu:HUW51_04645
Subsystem: Biosynthesis of unsaturated fatty acids

1. O3-Acetyl-L-serine acetate-lyase (adding hydrogen sulfide), EC 2.5.1.47
   O-Acetyl-L-serine + Selenide <-> Selenocysteine + Acetate  (cytosol)
   Genes: fpr:FP2_22970
Subsystem: superpathway of seleno-compound metabolism

1. N-Acetyl-D-galactosaminyl-(N-acetylneuraminyl)-D-galactosyl-D- glucosylceramide N-acetylhexosaminohydrolase, EC 3.2.1.52
   GM2 + H2O <-> N-Acetyl-beta-D-galactosamine + GM3  (cytosol)
   Genes: acit:HPK19_25640
Subsystem: Glycosphingolipid biosynthesis - ganglio series

1. Acetate Kinase (Ec:2.7.2.1), EC 2.7.2.15
   ATP + Acetate <-> ADP + Acetylphosphate  (cytosol)
   Genes: aeq:AEQU_0997
2. Acetyl-Coa:Phosphate Acetyltransferase, EC 2.3.1.8
   Phosphate + Acetyl-CoA <-> CoA + Acetylphosphate  (cytosol)
   Genes: cbac:JI75_03665
Subsystem: Taurine and hypotaurine metabolism

1. Gamma-Glutamylcysteine Synthetase, EC 6.3.2.2
   ATP + L-Glutamate + L-Cysteine -> gamma-Glutamylcysteine + ADP + Phosphate + H+  (cytosol)
   Genes: gpa:GPA_01210
Subsystem: Glutathione metabolism

1. acetyl-CoA:demethylphosphinothricin N-acetyltransferase, EC 2.3.1.-, 2.3.1.183
   Demethylphosphinothricin + Acetyl-CoA <-> N-Adpt + CoA + H+  (cytosol)
   Genes: ag:CAA35093
Subsystem: Phosphonate and phosphinate metabolism

1. L-Aspartate-4-Semialdehyde Hydro-Lyase (Adding Pyruvate And Cyclizing), EC 4.2.1.52
   Pyruvate + L-Aspartate4-semialdehyde -> Dihydrodipicolinate + 2 H2O + H+  (cytosol)
Subsystem: L-lysine biosynthesis I

1. Asparagine Synthetase, EC 6.3.1.1, 6.3.5.4
   ATP + NH3 + L-Aspartate -> PPi + AMP + 2 H+ + L-Asparagine  (cytosol)
Subsystem: L-asparagine biosynthesis II

1. RXN-9458.ce
   2 Fe2+ [extracellular] <-> 2 Fe2+ [cytosol]
Subsystem: iron reduction and absorption

1. RXN-7619, EC 1.14.-.-
   NADPH + O2 + Gibberellin A14 <-> NADP + CO2 + 4 H+ + Gibberellin A4  (cytosol)
Subsystem: gibberellin biosynthesis IV (Gibberella fujikuroi)

1. rxn41427_c, EC 2.8.1.m
   3 H+ + H2S + L-Aspartate4-semialdehyde + 2 Reduced-ferredoxins <-> H2O + Homocysteine + 2 Oxidized-ferredoxins  (cytosol)
Subsystem: L-methionine biosynthesis IV (archaea)

1. NITROGENASE-RXN, EC 1.18.6.1
   16 H2O + 16 ATP + N2 + 8 Reduced-ferredoxins <-> 16 ADP + 16 Phosphate + 2 NH3 + 6 H+ + H2 + 8 Oxidized-ferredoxins  (cytosol)
Subsystem: nitrogen fixation I (ferredoxin)